A KEGG organism pathway
Organism: Wolbachia endosymbiont of Frankliniella intonsa (Prokaryotes > Bacteria > Alphaproteobacteria > Wolbachia)
Genes are placed on KEGG's reference pathway by orthology. The organism may not use every step.

Reaction sequence 1:
1) Oxaloacetate + Acetyl-CoA => Citrate. Citrate + CoA <=> Acetyl-CoA + H2O + Oxaloacetate (R00351, EC 2.3.3.1). Catalysed by citrate synthase: M3L71_00290.
2) Citrate => Isocitrate. Citrate <=> cis-Aconitate + H2O (R01325, EC 4.2.1.3). Catalysed by aconitate hydratase: acnA (M3L71_00590). Then: Isocitrate <=> cis-Aconitate + H2O (R01900, EC 4.2.1.3). Catalysed by aconitate hydratase: acnA. Alternatively: Citrate <=> Isocitrate (R01324, EC 4.2.1.3). Catalysed by aconitate hydratase: acnA.
3) Isocitrate => 2-Oxoglutarate. Isocitrate + NADP+ <=> Oxalosuccinate + NADPH + H+ (R01899, EC 1.1.1.42). Catalysed by isocitrate dehydrogenase: icd (M3L71_03250). Then: Oxalosuccinate <=> 2-Oxoglutarate + CO2 (R00268, EC 1.1.1.42). Catalysed by isocitrate dehydrogenase: icd. Alternatively: Isocitrate + NADP+ <=> 2-Oxoglutarate + CO2 + NADPH + H+ (R00267, EC 1.1.1.42). Catalysed by isocitrate dehydrogenase: icd.

Reaction sequence 2 (genes listed for only part of it):
1) L-Aspartate => 4-Phospho-L-aspartate. ATP + L-Aspartate <=> ADP + 4-Phospho-L-aspartate (R00480, EC 2.7.2.4). Catalysed by aspartate kinase: M3L71_07125.
2) 4-Phospho-L-aspartate => L-Aspartate 4-semialdehyde. L-Aspartate 4-semialdehyde + Orthophosphate + NADP+ <=> 4-Phospho-L-aspartate + NADPH + H+ (R02291, EC 1.2.1.11). Catalysed by aspartate-semialdehyde dehydrogenase: M3L71_00385.
3) L-Aspartate 4-semialdehyde => (2S,4S)-4-Hydroxy-2,3,4,5-tetrahydrodipicolinate. L-Aspartate 4-semialdehyde + Pyruvate <=> (2S,4S)-4-Hydroxy-2,3,4,5-tetrahydrodipicolinate + H2O (R10147, EC 4.3.3.7). Catalysed by 4-hydroxy-tetrahydrodipicolinate synthase: dapA (M3L71_01435).
4) (2S,4S)-4-Hydroxy-2,3,4,5-tetrahydrodipicolinate => 2,3,4,5-Tetrahydrodipicolinate. 2,3,4,5-Tetrahydrodipicolinate + NAD+ + H2O <=> (2S,4S)-4-Hydroxy-2,3,4,5-tetrahydrodipicolinate + NADH + H+ (R04198, EC 1.17.1.8). Catalysed by 4-hydroxy-tetrahydrodipicolinate reductase: dapB (M3L71_04150). Alternatively: 2,3,4,5-Tetrahydrodipicolinate + NADP+ + H2O <=> (2S,4S)-4-Hydroxy-2,3,4,5-tetrahydrodipicolinate + NADPH + H+ (R04199, EC 1.17.1.8). Catalysed by 4-hydroxy-tetrahydrodipicolinate reductase: dapB.
5) 2,3,4,5-Tetrahydrodipicolinate => N-Succinyl-2-L-amino-6-oxoheptanedioate. Succinyl-CoA + 2,3,4,5-Tetrahydrodipicolinate + H2O <=> CoA + N-Succinyl-2-L-amino-6-oxoheptanedioate (R04365, EC 2.3.1.117). Catalysed by 2,3,4,5-tetrahydropyridine-2,6-dicarboxylate N-succinyltransferase: dapD (M3L71_02760).
6) N-Succinyl-2-L-amino-6-oxoheptanedioate => N-Succinyl-LL-2,6-diaminoheptanedioate. N-Succinyl-LL-2,6-diaminoheptanedioate + 2-Oxoglutarate <=> N-Succinyl-2-L-amino-6-oxoheptanedioate + L-Glutamate (R04475, EC 2.6.1.17). Catalysed by acetylornithine/N-succinyldiaminopimelate aminotransferase: M3L71_01090, M3L71_01295.
7) N-Succinyl-LL-2,6-diaminoheptanedioate => LL-2,6-Diaminoheptanedioate. N-Succinyl-LL-2,6-diaminoheptanedioate + H2O <=> Succinate + LL-2,6-Diaminoheptanedioate (R02734, EC 3.5.1.18). Catalysed by succinyl-diaminopimelate desuccinylase: dapE (M3L71_07735).
8) LL-2,6-Diaminoheptanedioate <=> meso-2,6-Diaminoheptanedioate (R02735, EC 5.1.1.7). Catalysed by diaminopimelate epimerase: dapF (M3L71_07185).
9) meso-2,6-Diaminoheptanedioate => L-Lysine. Reaction R00451. No gene is listed for this step.

Reaction sequence 3 (genes listed for only part of it):
1) Glycerone phosphate <=> D-Glyceraldehyde 3-phosphate. D-Glyceraldehyde 3-phosphate <=> Glycerone phosphate (R01015, EC 5.3.1.1). Catalysed by triosephosphate isomerase (TIM): M3L71_03305.
2) D-Glyceraldehyde 3-phosphate <=> 3-Phospho-D-glyceroyl phosphate. D-Glyceraldehyde 3-phosphate + Orthophosphate + NAD+ <=> 3-Phospho-D-glyceroyl phosphate + NADH + H+ (R01061, EC 1.2.1.12). Catalysed by glyceraldehyde 3-phosphate dehydrogenase (phosphorylating): gap (M3L71_03695).
3) 3-Phospho-D-glyceroyl phosphate <=> 3-Phospho-D-glycerate. ATP + 3-Phospho-D-glycerate <=> ADP + 3-Phospho-D-glyceroyl phosphate (R01512, EC 2.7.2.3). Catalysed by phosphoglycerate kinase: M3L71_00450.
4) 3-Phospho-D-glycerate <=> 2-Phospho-D-glycerate. 2-Phospho-D-glycerate <=> 3-Phospho-D-glycerate (R01518, EC 5.4.2.12). Catalysed by 2,3-bisphosphoglycerate-independent phosphoglycerate mutase: gpmI (M3L71_02835).
5) 2-Phospho-D-glycerate <=> Phosphoenolpyruvate. 2-Phospho-D-glycerate <=> Phosphoenolpyruvate + H2O (R00658, EC 4.2.1.11). Catalysed by enolase 1/2/3: eno (M3L71_05615).
6) Phosphoenolpyruvate => Pyruvate. Reaction R00200. No gene is listed for this step.

Reaction sequence 4 (genes listed for only part of it):
1) D-Fructose 6-phosphate + D-Glyceraldehyde 3-phosphate <=> D-Erythrose 4-phosphate + D-Xylulose 5-phosphate (R01067, EC 2.2.1.1). Catalysed by transketolase: tkt (M3L71_04860).
2) D-Erythrose 4-phosphate + D-Fructose 6-phosphate <=> Sedoheptulose 7-phosphate + D-Glyceraldehyde 3-phosphate. Sedoheptulose 7-phosphate + D-Glyceraldehyde 3-phosphate <=> D-Erythrose 4-phosphate + D-Fructose 6-phosphate (R08575, EC 2.2.1.2). Catalysed by transaldolase: fsa (M3L71_06550).
3) Sedoheptulose 7-phosphate + D-Glyceraldehyde 3-phosphate <=> D-Ribose 5-phosphate + D-Xylulose 5-phosphate (R01641, EC 2.2.1.1). Catalysed by transketolase: tkt.
4) D-Xylulose 5-phosphate <=> D-Ribulose 5-phosphate. D-Ribulose 5-phosphate <=> D-Xylulose 5-phosphate (R01529, EC 5.1.3.1). Catalysed by ribulose-phosphate 3-epimerase: rpe (M3L71_01845).
5) D-Ribulose 5-phosphate <=> D-Ribose 5-phosphate. Reaction R01056. No gene is listed for this step.

Further reactions:
  L-Cystathionine => L-Homocysteine. L-Cystathionine + H2O <=> L-Homocysteine + Ammonia + Pyruvate (R01286, EC 4.4.1.13). Catalysed by cysteine-S-conjugate beta-lyase: metC (M3L71_05470).
  N-Acetyl-L-glutamate => N-Acetyl-L-glutamate 5-phosphate. ATP + N-Acetyl-L-glutamate <=> ADP + N-Acetyl-L-glutamate 5-phosphate (R02649, EC 2.7.2.8). Catalysed by acetylglutamate kinase: argB (M3L71_04655).
  N-Acetyl-L-glutamate 5-semialdehyde => N-Acetylornithine. N-Acetylornithine + 2-Oxoglutarate <=> N-Acetyl-L-glutamate 5-semialdehyde + L-Glutamate (R02283, EC 2.6.1.11). Catalysed by acetylornithine/N-succinyldiaminopimelate aminotransferase: M3L71_01090, M3L71_01295.
  L-Methionine => S-Adenosyl-L-methionine. Orthophosphate + Diphosphate + S-Adenosyl-L-methionine <=> ATP + L-Methionine + H2O (R00177, EC 2.5.1.6). Catalysed by S-adenosylmethionine synthetase: metK (M3L71_06655).
  D-Fructose 1,6-bisphosphate <=> D-Glyceraldehyde 3-phosphate. D-Fructose 1,6-bisphosphate <=> Glycerone phosphate + D-Glyceraldehyde 3-phosphate (R01068, EC 4.1.2.13). Catalysed by fructose-bisphosphate aldolase, class I: M3L71_00730.
  Phenylpyruvate => L-Phenylalanine. L-Phenylalanine + 2-Oxoglutarate <=> Phenylpyruvate + L-Glutamate (R00694, EC 2.6.1.1). Catalysed by aspartate aminotransferase: M3L71_00475.
  3-(4-Hydroxyphenyl)pyruvate => L-Tyrosine. L-Tyrosine + 2-Oxoglutarate <=> 3-(4-Hydroxyphenyl)pyruvate + L-Glutamate (R00734, EC 2.6.1.1). Catalysed by aspartate aminotransferase: M3L71_00475.
  D-Ribose 5-phosphate => 5-Phospho-alpha-D-ribose 1-diphosphate. ATP + D-Ribose 5-phosphate <=> AMP + 5-Phospho-alpha-D-ribose 1-diphosphate (R01049, EC 2.7.6.1). Catalysed by ribose-phosphate pyrophosphokinase: M3L71_04855.
  L-Aspartate <=> Oxaloacetate. L-Aspartate + 2-Oxoglutarate <=> Oxaloacetate + L-Glutamate (R00355, EC 2.6.1.1). Catalysed by aspartate aminotransferase: M3L71_00475.
  L-Glutamate => L-Glutamine. ATP + L-Glutamate + Ammonia <=> ADP + Orthophosphate + L-Glutamine (R00253, EC 6.3.1.2). Catalysed by glutamine synthetase: M3L71_04455.
  Glycine <=> L-Serine. 5,10-Methylenetetrahydrofolate + Glycine + H2O <=> Tetrahydrofolate + L-Serine (R00945, EC 2.1.2.1). Catalysed by glycine hydroxymethyltransferase: M3L71_00455.

This pathway is Biosynthesis of amino acids - Wolbachia endosymbiont of Frankliniella intonsa.
KEGG pathway wend01230
Class: Pathway map

This map presents a modular architecture of the biosynthesis pathways of twenty amino acids, which may be viewed as consisting of the core part and its extensions. The core part is the KEGG module for conversion of three-carbon compounds from glyceraldehyde-3P to pyruvate, together with the pathways around serine and glycine. This KEGG module is the most conserved one in the KEGG MODULE database and is found in almost all the completely sequenced genomes. The extensions are the pathways containing the reaction modules RM001, RM033, RM032, and RM002 for biosynthesis of branched-chain amino acids (left) and basic amino acids (bottom), and the pathways for biosynthesis of histidine and aromatic amino acids (top right). It is interesting to note that the so-called essential amino acids that cannot be synthesized in human and other organisms generally appear in these extensions. Furthermore, the bottom extension of basic amino acids appears to be most divergent containing multiple pathways for lysine biosynthesis and multiple gene sets for arginine biosynthesis.

Modules complete in this genome:
  Citrate cycle, first carbon oxidation, oxaloacetate => 2-oxoglutarate (M00010)
  PRPP biosynthesis, ribose-5P => PRPP (M00005)
